AGORA2 Salmonella enterica subsp enterica serovar Montevideo str 531954: Transport, periplasmatic (part 2 of 6)
Organism: Salmonella enterica subsp enterica serovar Montevideo str 531954
1066 reactions.

- Adenosine [periplasm] + proton [periplasm] ⇌ Adenosine [cytosol] + proton [cytosol]. Adenosine Transport Cnt3, periplasmatic, no gene assigned.
- Adenosylcobalamin [extracellular space] ⇌ Adenosylcobalamin [periplasm]. Adenosylcobalamin diffusion extracellular to periplasm, no gene assigned.
- Adenosylcobalamin [periplasm] + ATP [cytosol] + Water [cytosol] → Adenosylcobalamin [cytosol] + ADP [cytosol] + proton [cytosol] + hydrogenphosphate [cytosol]. Adenosylcobalamin transport via ABC system, periplasmatic, no gene assigned.
- Adenosylcobalamin [cytosol] → Adenosylcobalamin [periplasm]. Release of B12 by SIMPle Diffusion, periplasmatic, no gene assigned.
- 2-Oxoglutarate [extracellular space] ⇌ 2-Oxoglutarate [periplasm]. 2-Oxoglutarate diffusion extracellular to periplasm, no gene assigned.
- 2-Oxoglutarate [periplasm] + proton [periplasm] ⇌ 2-Oxoglutarate [cytosol] + proton [cytosol]. 2-oxoglutarate reversible transport via symport, periplasmatic, no gene assigned.
- L-alanyl-L-aspartate [extracellular space] ⇌ L-alanyl-L-aspartate [periplasm]. L-alanyl-L-aspartate diffusion extracellular to periplasm, no gene assigned.
- L-alanyl-L-aspartate [periplasm] + ATP [cytosol] + Water [cytosol] → ADP [cytosol] + L-alanyl-L-aspartate [cytosol] + proton [cytosol] + hydrogenphosphate [cytosol]. L-alanyl-L-aspartate transport via ABC system, periplasmatic, no gene assigned.
- L-alanyl-L-glutamine [extracellular space] ⇌ L-alanyl-L-glutamine [periplasm]. L-alanyl-L-glutamine diffusion extracellular to periplasm, no gene assigned.
- L-alanyl-L-glutamine [periplasm] + ATP [cytosol] + Water [cytosol] → ADP [cytosol] + L-alanyl-L-glutamine [cytosol] + proton [cytosol] + hydrogenphosphate [cytosol]. L-alanyl-L-glutamine transport via ABC system, periplasmatic, no gene assigned.
- L-alanyl-L-glutamate [extracellular space] ⇌ L-alanyl-L-glutamate [periplasm]. L-alanyl-L-glutamate diffusion extracellular to periplasm, no gene assigned.
- L-alanyl-L-glutamate [periplasm] + ATP [cytosol] + Water [cytosol] → ADP [cytosol] + L-alanyl-L-glutamate [cytosol] + proton [cytosol] + hydrogenphosphate [cytosol]. L-alanyl-L-glutamate transport via ABC system, periplasmatic, no gene assigned.
- L-alanylglycine [extracellular space] ⇌ L-alanylglycine [periplasm]. L-alanylglycine diffusion extracellular to periplasm, no gene assigned.
- L-alanylglycine [periplasm] + ATP [cytosol] + Water [cytosol] → ADP [cytosol] + L-alanylglycine [cytosol] + proton [cytosol] + hydrogenphosphate [cytosol]. L-alanylglycine transport via ABC system, periplasmatic, no gene assigned.
- L-alanyl-L-histidine [extracellular space] ⇌ L-alanyl-L-histidine [periplasm]. L-alanyl-L-histidine diffusion extracellular to periplasm, no gene assigned.
- L-alanyl-L-histidine [periplasm] + ATP [cytosol] + Water [cytosol] → ADP [cytosol] + L-alanyl-L-histidine [cytosol] + proton [cytosol] + hydrogenphosphate [cytosol]. L-alanyl-L-histidine transport via ABC system, periplasmatic, no gene assigned.
- L-alanyl-L-leucine [extracellular space] ⇌ L-alanyl-L-leucine [periplasm]. L-alanyl-L-leucine diffusion extracellular to periplasm, no gene assigned.
- L-alanyl-L-leucine [periplasm] + ATP [cytosol] + Water [cytosol] → ADP [cytosol] + L-alanyl-L-leucine [cytosol] + proton [cytosol] + hydrogenphosphate [cytosol]. L-alanyl-L-leucine transport via ABC system, periplasmatic, no gene assigned.
- L-alanyl-L-threonine [extracellular space] ⇌ L-alanyl-L-threonine [periplasm]. L-alanyl-L-threonine diffusion extracellular to periplasm, no gene assigned.
- L-alanyl-L-threonine [periplasm] + ATP [cytosol] + Water [cytosol] → ADP [cytosol] + L-alanyl-L-threonine [cytosol] + proton [cytosol] + hydrogenphosphate [cytosol]. L-alanyl-L-threonine transport via ABC system, periplasmatic, no gene assigned.
- D-alanine [extracellular space] ⇌ D-alanine [periplasm]. D-alanine diffusion extracellular to periplasm, no gene assigned.
- D-alanine [periplasm] + proton [periplasm] ⇌ D-alanine [cytosol] + proton [cytosol]. D-Alanine Transport via Proton Symport, periplasmatic, no gene assigned.
- L-alanine [extracellular space] ⇌ L-alanine [periplasm]. L-alanine diffusion extracellular to periplasm, no gene assigned.
- L-alanine [periplasm] ⇌ L-alanine [cytosol]. Transport of Alanine via Pat4, periplasmatic, no gene assigned.
- L-alanine [periplasm] + proton [periplasm] → L-alanine [cytosol] + proton [cytosol]. L-alanine transport in via proton symport, periplasmatic, no gene assigned.
- 4-Hydroxyalprazolam Glucuronide [extracellular space] ⇌ 4-Hydroxyalprazolam Glucuronide [periplasm]. 4-Hydroxyalprazolam Glucuronide diffusion extracellular to periplasm, no gene assigned.
- 4-Hydroxyalprazolam Glucuronide [periplasm] + proton [periplasm] → 4-Hydroxyalprazolam Glucuronide [cytosol] + proton [cytosol]. Glucuronate transport in via proton symport 4-Hydroxyalprazolam Glucuronide, periplasmatic, no gene assigned.
- 4-Hydroxyalprazolam [cytosol] → 4-Hydroxyalprazolam [periplasm]. beta-glucuronidase reaction product export 4-Hydroxyalprazolam, periplasmatic, no gene assigned.
- 4-Hydroxyalprazolam [extracellular space] ⇌ 4-Hydroxyalprazolam [periplasm]. 4-Hydroxyalprazolam diffusion extracellular to periplasm, no gene assigned.
- Alpha-Hydroxyalprazolam Glucuronide [extracellular space] ⇌ Alpha-Hydroxyalprazolam Glucuronide [periplasm]. Alpha-Hydroxyalprazolam Glucuronide diffusion extracellular to periplasm, no gene assigned.
- Alpha-Hydroxyalprazolam Glucuronide [periplasm] + proton [periplasm] → Alpha-Hydroxyalprazolam Glucuronide [cytosol] + proton [cytosol]. Glucuronate transport in via proton symport Alpha-Hydroxyalprazolam Glucuronide, periplasmatic, no gene assigned.
- Alpha-Hydroxyalprazolam [cytosol] → Alpha-Hydroxyalprazolam [periplasm]. beta-glucuronidase reaction product export Alpha-Hydroxyalprazolam, periplasmatic, no gene assigned.
- Alpha-Hydroxyalprazolam [extracellular space] ⇌ Alpha-Hydroxyalprazolam [periplasm]. Alpha-Hydroxyalprazolam diffusion extracellular to periplasm, no gene assigned.
- Desmethylalfentanil Glucuronide (AM14 Glucuronide) [extracellular space] ⇌ Desmethylalfentanil Glucuronide (AM14 Glucuronide) [periplasm]. Desmethylalfentanil Glucuronide (AM14 Glucuronide) diffusion extracellular to periplasm, no gene assigned.
- Desmethylalfentanil Glucuronide (AM14 Glucuronide) [periplasm] + proton [periplasm] → Desmethylalfentanil Glucuronide (AM14 Glucuronide) [cytosol] + proton [cytosol]. Glucuronate transport in via proton symport Desmethylalfentanil Glucuronide (AM14 Glucuronide), periplasmatic, no gene assigned.
- Desmethylalfentanil (AM14) [cytosol] → Desmethylalfentanil (AM14) [periplasm]. beta-glucuronidase reaction product export Desmethylalfentanil (AM14), periplasmatic, no gene assigned.
- Desmethylalfentanil (AM14) [extracellular space] ⇌ Desmethylalfentanil (AM14) [periplasm]. Desmethylalfentanil (AM14) diffusion extracellular to periplasm, no gene assigned.
- AM1c (cyclosporine) [cytosol] → AM1c (cyclosporine) [periplasm]. beta-glucuronidase reaction product export AM1c (cyclosporine), periplasmatic, no gene assigned.
- AM1c (cyclosporine) [extracellular space] ⇌ AM1c (cyclosporine) [periplasm]. AM1c (cyclosporine) diffusion extracellular to periplasm, no gene assigned.
- AM1c-glucuronide (cyclosporine) [extracellular space] ⇌ AM1c-glucuronide (cyclosporine) [periplasm]. AM1c-glucuronide (cyclosporine) diffusion extracellular to periplasm, no gene assigned.
- AM1c-glucuronide (cyclosporine) [periplasm] + proton [periplasm] → AM1c-glucuronide (cyclosporine) [cytosol] + proton [cytosol]. Glucuronate transport in via proton symport AM1c-glucuronide (cyclosporine), periplasmatic, no gene assigned.
- N-(4-Hydroxyphenyl)Propanamide Glucuronide (AM5 Glucuronide) [extracellular space] ⇌ N-(4-Hydroxyphenyl)Propanamide Glucuronide (AM5 Glucuronide) [periplasm]. N-(4-Hydroxyphenyl)Propanamide Glucuronide (AM5 Glucuronide) diffusion extracellular to periplasm, no gene assigned.
- N-(4-Hydroxyphenyl)Propanamide Glucuronide (AM5 Glucuronide) [periplasm] + proton [periplasm] → N-(4-Hydroxyphenyl)Propanamide Glucuronide (AM5 Glucuronide) [cytosol] + proton [cytosol]. Glucuronate transport in via proton symport N-(4-Hydroxyphenyl)Propanamide Glucuronide (AM5 Glucuronide), periplasmatic, no gene assigned.
- N-(4-Hydroxyphenyl)Propanamide (AM5) [cytosol] → N-(4-Hydroxyphenyl)Propanamide (AM5) [periplasm]. beta-glucuronidase reaction product export N-(4-Hydroxyphenyl)Propanamide (AM5), periplasmatic, no gene assigned.
- N-(4-Hydroxyphenyl)Propanamide (AM5) [extracellular space] ⇌ N-(4-Hydroxyphenyl)Propanamide (AM5) [periplasm]. N-(4-Hydroxyphenyl)Propanamide (AM5) diffusion extracellular to periplasm, no gene assigned.
- Desmethylnoralfentanil Glucuronide (AM6 Glucuronide) [extracellular space] ⇌ Desmethylnoralfentanil Glucuronide (AM6 Glucuronide) [periplasm]. Desmethylnoralfentanil Glucuronide (AM6 Glucuronide) diffusion extracellular to periplasm, no gene assigned.
- Desmethylnoralfentanil Glucuronide (AM6 Glucuronide) [periplasm] + proton [periplasm] → Desmethylnoralfentanil Glucuronide (AM6 Glucuronide) [cytosol] + proton [cytosol]. Glucuronate transport in via proton symport Desmethylnoralfentanil Glucuronide (AM6 Glucuronide), periplasmatic, no gene assigned.
- Desmethylnoralfentanil (AM6) [cytosol] → Desmethylnoralfentanil (AM6) [periplasm]. beta-glucuronidase reaction product export Desmethylnoralfentanil (AM6), periplasmatic, no gene assigned.
- Desmethylnoralfentanil (AM6) [extracellular space] ⇌ Desmethylnoralfentanil (AM6) [periplasm]. Desmethylnoralfentanil (AM6) diffusion extracellular to periplasm, no gene assigned.
- Carboxylamiodarone Glucuronide (M19) [extracellular space] ⇌ Carboxylamiodarone Glucuronide (M19) [periplasm]. Carboxylamiodarone Glucuronide (M19) diffusion extracellular to periplasm, no gene assigned.
- Carboxylamiodarone Glucuronide (M19) [periplasm] + proton [periplasm] → Carboxylamiodarone Glucuronide (M19) [cytosol] + proton [cytosol]. Glucuronate transport in via proton symport Carboxylamiodarone Glucuronide (M19), periplasmatic, no gene assigned.
- Carboxylamiodarone (M12) [cytosol] → Carboxylamiodarone (M12) [periplasm]. beta-glucuronidase reaction product export Carboxylamiodarone (M12), periplasmatic, no gene assigned.
- Carboxylamiodarone (M12) [extracellular space] ⇌ Carboxylamiodarone (M12) [periplasm]. Carboxylamiodarone (M12) diffusion extracellular to periplasm, no gene assigned.
- Amiodarone Glucuronide (M16) [extracellular space] ⇌ Amiodarone Glucuronide (M16) [periplasm]. Amiodarone Glucuronide (M16) diffusion extracellular to periplasm, no gene assigned.
- Amiodarone Glucuronide (M16) [periplasm] + proton [periplasm] → Amiodarone Glucuronide (M16) [cytosol] + proton [cytosol]. Glucuronate transport in via proton symport Amiodarone Glucuronide (M16), periplasmatic, no gene assigned.
- Amiodarone [cytosol] → Amiodarone [periplasm]. beta-glucuronidase reaction product export Amiodarone, periplasmatic, no gene assigned.
- Amiodarone [extracellular space] ⇌ Amiodarone [periplasm]. Amiodarone diffusion extracellular to periplasm, no gene assigned.
- Amantadine M6 Glucuronide [extracellular space] ⇌ Amantadine M6 Glucuronide [periplasm]. Amantadine M6 Glucuronide diffusion extracellular to periplasm, no gene assigned.
- Amantadine M6 Glucuronide [periplasm] + proton [periplasm] → Amantadine M6 Glucuronide [cytosol] + proton [cytosol]. Glucuronate transport in via proton symport Amantadine M6 Glucuronide, periplasmatic, no gene assigned.
- Oxidation Product Of M3 M6 [cytosol] → Oxidation Product Of M3 M6 [periplasm]. beta-glucuronidase reaction product export Oxidation Product Of M3 M6, periplasmatic, no gene assigned.
- Oxidation Product Of M3 M6 [extracellular space] ⇌ Oxidation Product Of M3 M6 [periplasm]. Oxidation Product Of M3 M6 diffusion extracellular to periplasm, no gene assigned.
- 4-Aminobenzoylglycine Glucuronide [extracellular space] ⇌ 4-Aminobenzoylglycine Glucuronide [periplasm]. 4-Aminobenzoylglycine Glucuronide diffusion extracellular to periplasm, no gene assigned.
- 4-Aminobenzoylglycine Glucuronide [periplasm] + proton [periplasm] → 4-Aminobenzoylglycine Glucuronide [cytosol] + proton [cytosol]. Glucuronate transport in via proton symport 4-Aminobenzoylglycine Glucuronide, periplasmatic, no gene assigned.
- 4-Aminobenzoylglycine [cytosol] → 4-Aminobenzoylglycine [periplasm]. beta-glucuronidase reaction product export 4-Aminobenzoylglycine, periplasmatic, no gene assigned.
- 4-Aminobenzoylglycine [extracellular space] ⇌ 4-Aminobenzoylglycine [periplasm]. 4-Aminobenzoylglycine diffusion extracellular to periplasm, no gene assigned.
- Arabinotriose [extracellular space] ⇌ Arabinotriose [periplasm]. Arabinotriose diffusion extracellular to periplasm, no gene assigned.
- L-arabinose [extracellular space] ⇌ L-arabinose [periplasm]. L-arabinose diffusion extracellular to periplasm, no gene assigned.
- L-arabinose [periplasm] + ATP [cytosol] + Water [cytosol] → ADP [cytosol] + L-arabinose [cytosol] + proton [cytosol] + hydrogenphosphate [cytosol]. L-arabinose transport via ABC system, periplasmatic (EC 3.6.3.17), no gene assigned.
- Arbutin [extracellular space] ⇌ Arbutin [periplasm]. Arbutin diffusion extracellular to periplasm, no gene assigned.
- Arbutin [periplasm] + Phosphoenolpyruvate [cytosol] → Arbutin 6-phosphate [cytosol] + Pyruvate [cytosol]. arbutin transport via PEP:Pyr PTS, periplasmatic, no gene assigned.
- L-arginine [extracellular space] ⇌ L-arginine [periplasm]. L-arginine diffusion extracellular to periplasm, no gene assigned.
- L-arginine [periplasm] + Ornithine [cytosol] ⇌ L-arginine [cytosol] + Ornithine [periplasm]. Y+Lat2 Utilized Transport, periplasmatic, no gene assigned.
- ATP [cytosol] + Water [cytosol] + Ornithine [periplasm] → ADP [cytosol] + proton [cytosol] + Ornithine [cytosol] + hydrogenphosphate [cytosol]. ornithine transport via ABC system, periplasmatic (EC 3.6.3.21), no gene assigned.
- proton [periplasm] + Ornithine [periplasm] ⇌ proton [cytosol] + Ornithine [cytosol]. orntithine reversible transport in via proton symport, periplasmatic, no gene assigned.
- Ornithine [cytosol] + Putrescine [periplasm] ⇌ Ornithine [periplasm] + Putrescine [cytosol]. putrescine/ornithine antiporter, periplasmatic, no gene assigned.
- Ornithine [extracellular space] ⇌ Ornithine [periplasm]. Ornithine diffusion extracellular to periplasm, no gene assigned.
- L-aspartate [extracellular space] ⇌ L-aspartate [periplasm]. L-aspartate diffusion extracellular to periplasm, no gene assigned.
- L-aspartate [periplasm] + ATP [cytosol] + Water [cytosol] → ADP [cytosol] + L-aspartate [cytosol] + proton [cytosol] + hydrogenphosphate [cytosol]. L-aspartate transport via ABC system, periplasmatic (EC 3.6.3.21), no gene assigned.
- L-aspartate [periplasm] + 2 proton [periplasm] → L-aspartate [cytosol] + 2 proton [cytosol]. Aspartate transport via proton symport (2 H) irreversible, periplasmatic, no gene assigned.
- L-aspartate [periplasm] + 3 proton [periplasm] → L-aspartate [cytosol] + 3 proton [cytosol]. L-asparate transport via proton symport (3 H), periplasmatic, no gene assigned.
- atorvastatin-acid [cytosol] → atorvastatin-acid [periplasm]. beta-glucuronidase reaction product export atorvastatin-acid, periplasmatic, no gene assigned.
- atorvastatin-acid [extracellular space] ⇌ atorvastatin-acid [periplasm]. atorvastatin-acid diffusion extracellular to periplasm, no gene assigned.
- atorvastatin-acyl-glucuronide / G2 [extracellular space] ⇌ atorvastatin-acyl-glucuronide / G2 [periplasm]. atorvastatin-acyl-glucuronide / G2 diffusion extracellular to periplasm, no gene assigned.
- atorvastatin-acyl-glucuronide / G2 [periplasm] + proton [periplasm] → atorvastatin-acyl-glucuronide / G2 [cytosol] + proton [cytosol]. Glucuronate transport in via proton symport atorvastatin-acyl-glucuronide / G2, periplasmatic, no gene assigned.
- atorvastatin-ether-glucuronide -G1 [extracellular space] ⇌ atorvastatin-ether-glucuronide -G1 [periplasm]. atorvastatin-ether-glucuronide -G1 diffusion extracellular to periplasm, no gene assigned.
- atorvastatin-ether-glucuronide -G1 [periplasm] + proton [periplasm] → atorvastatin-ether-glucuronide -G1 [cytosol] + proton [cytosol]. Glucuronate transport in via proton symport atorvastatin-ether-glucuronide -G1, periplasmatic, no gene assigned.
- atorvastatin-lactone-ether-glucuronide / G3 [extracellular space] ⇌ atorvastatin-lactone-ether-glucuronide / G3 [periplasm]. atorvastatin-lactone-ether-glucuronide / G3 diffusion extracellular to periplasm, no gene assigned.
- atorvastatin-lactone-ether-glucuronide / G3 [periplasm] + proton [periplasm] → atorvastatin-lactone-ether-glucuronide / G3 [cytosol] + proton [cytosol]. Glucuronate transport in via proton symport atorvastatin-lactone-ether-glucuronide / G3, periplasmatic, no gene assigned.
- atorvastatin-lactone [cytosol] → atorvastatin-lactone [periplasm]. beta-glucuronidase reaction product export atorvastatin-lactone, periplasmatic, no gene assigned.
- atorvastatin-lactone [extracellular space] ⇌ atorvastatin-lactone [periplasm]. atorvastatin-lactone diffusion extracellular to periplasm, no gene assigned.
- (R)-3-hydroxybutyrate [extracellular space] ⇌ (R)-3-hydroxybutyrate [periplasm]. (R)-3-hydroxybutyrate diffusion extracellular to periplasm, no gene assigned.
- (R)-3-hydroxybutyrate [periplasm] ⇌ (R)-3-hydroxybutyrate [cytosol]. Transport of (R)-3-hydroxybutanoate [extraorganism-cytosol](passive), periplasmatic, no gene assigned.
- Bis-(P-Hydroxy-Phenyl)-Pyridyl-2-Methane Glucuronide [extracellular space] ⇌ Bis-(P-Hydroxy-Phenyl)-Pyridyl-2-Methane Glucuronide [periplasm]. Bis-(P-Hydroxy-Phenyl)-Pyridyl-2-Methane Glucuronide diffusion extracellular to periplasm, no gene assigned.
- Bis-(P-Hydroxy-Phenyl)-Pyridyl-2-Methane Glucuronide [periplasm] + proton [periplasm] → Bis-(P-Hydroxy-Phenyl)-Pyridyl-2-Methane Glucuronide [cytosol] + proton [cytosol]. Glucuronate transport in via proton symport Bis-(P-Hydroxy-Phenyl)-Pyridyl-2-Methane Glucuronide, periplasmatic, no gene assigned.
- (Bis-(P-Hydroxyphenyl)-Pyridyl-2-Methane [cytosol] → (Bis-(P-Hydroxyphenyl)-Pyridyl-2-Methane [periplasm]. beta-glucuronidase reaction product export (Bis-(P-Hydroxyphenyl)-Pyridyl-2-Methane, periplasmatic, no gene assigned.
- (Bis-(P-Hydroxyphenyl)-Pyridyl-2-Methane [extracellular space] ⇌ (Bis-(P-Hydroxyphenyl)-Pyridyl-2-Methane [periplasm]. (Bis-(P-Hydroxyphenyl)-Pyridyl-2-Methane diffusion extracellular to periplasm, no gene assigned.
- BILR 355 [cytosol] → BILR 355 [periplasm]. beta-glucuronidase reaction product export BILR 355, periplasmatic, no gene assigned.
- BILR 355 [extracellular space] ⇌ BILR 355 [periplasm]. BILR 355 diffusion extracellular to periplasm, no gene assigned.
- BILR M10 [extracellular space] ⇌ BILR M10 [periplasm]. BILR M10 diffusion extracellular to periplasm, no gene assigned.
- BILR M10 [periplasm] + proton [periplasm] → BILR M10 [cytosol] + proton [cytosol]. Glucuronate transport in via proton symport BILR M10, periplasmatic, no gene assigned.
- BILR M12 [extracellular space] ⇌ BILR M12 [periplasm]. BILR M12 diffusion extracellular to periplasm, no gene assigned.
- BILR M12 [periplasm] + proton [periplasm] → BILR M12 [cytosol] + proton [cytosol]. Glucuronate transport in via proton symport BILR M12, periplasmatic, no gene assigned.
- BILR M14 [cytosol] → BILR M14 [periplasm]. beta-glucuronidase reaction product export BILR M14, periplasmatic, no gene assigned.
- BILR M14 [extracellular space] ⇌ BILR M14 [periplasm]. BILR M14 diffusion extracellular to periplasm, no gene assigned.
- BILR M15 [extracellular space] ⇌ BILR M15 [periplasm]. BILR M15 diffusion extracellular to periplasm, no gene assigned.
- BILR M15 [periplasm] + proton [periplasm] → BILR M15 [cytosol] + proton [cytosol]. Glucuronate transport in via proton symport BILR M15, periplasmatic, no gene assigned.
- BILR M16 [extracellular space] ⇌ BILR M16 [periplasm]. BILR M16 diffusion extracellular to periplasm, no gene assigned.
- BILR M16 [periplasm] + proton [periplasm] → BILR M16 [cytosol] + proton [cytosol]. Glucuronate transport in via proton symport BILR M16, periplasmatic, no gene assigned.
- BILR M7 [cytosol] → BILR M7 [periplasm]. beta-glucuronidase reaction product export BILR M7, periplasmatic, no gene assigned.
- BILR M7 [extracellular space] ⇌ BILR M7 [periplasm]. BILR M7 diffusion extracellular to periplasm, no gene assigned.
- Bosentan Glucuronide [extracellular space] ⇌ Bosentan Glucuronide [periplasm]. Bosentan Glucuronide diffusion extracellular to periplasm, no gene assigned.
- Bosentan Glucuronide [periplasm] + proton [periplasm] → Bosentan Glucuronide [cytosol] + proton [cytosol]. Glucuronate transport in via proton symport Bosentan Glucuronide, periplasmatic, no gene assigned.
- Bosentan [cytosol] → Bosentan [periplasm]. beta-glucuronidase reaction product export Bosentan, periplasmatic, no gene assigned.
- Bosentan [extracellular space] ⇌ Bosentan [periplasm]. Bosentan diffusion extracellular to periplasm, no gene assigned.
- Benzamide [periplasm] + proton [periplasm] ⇌ Benzamide [cytosol] + proton [cytosol]. Benzamide transport via proton symport, periplasm, no gene assigned.
- Benzoic Acid Glucuronide [extracellular space] ⇌ Benzoic Acid Glucuronide [periplasm]. Benzoic Acid Glucuronide diffusion extracellular to periplasm, no gene assigned.
- Benzoic Acid Glucuronide [periplasm] + proton [periplasm] → Benzoic Acid Glucuronide [cytosol] + proton [cytosol]. Glucuronate transport in via proton symport Benzoic Acid Glucuronide, periplasmatic, no gene assigned.
- benzoate [cytosol] → benzoate [periplasm]. beta-glucuronidase reaction product export Benzoate, periplasmatic, no gene assigned.
- benzoate [extracellular space] ⇌ benzoate [periplasm]. benzoate diffusion extracellular to periplasm, no gene assigned.
- chenodeoxycholate [extracellular space] ⇌ chenodeoxycholate [periplasm]. chenodeoxycholate diffusion extracellular to periplasm, no gene assigned.
- calcium(2+) [extracellular space] ⇌ calcium(2+) [periplasm]. calcium(2+) diffusion extracellular to periplasm (EC 3.6.3.8), no gene assigned.
- calcium(2+) [periplasm] + proton [cytosol] → calcium(2+) [cytosol] + proton [periplasm]. Calcium transport via proton antiport, irreversible, periplasmatic, no gene assigned.
- S-carboxy ibuprofen glucuronide [extracellular space] ⇌ S-carboxy ibuprofen glucuronide [periplasm]. S-carboxy ibuprofen glucuronide diffusion extracellular to periplasm, no gene assigned.
- S-carboxy ibuprofen glucuronide [periplasm] + proton [periplasm] → S-carboxy ibuprofen glucuronide [cytosol] + proton [cytosol]. Glucuronate transport in via proton symport (in),S-carboxy ibuprofen glucuronide, periplasmatic, no gene assigned.
- S-carboxy ibuprofen [cytosol] → S-carboxy ibuprofen [periplasm]. beta-glucuronidase reaction product export,S-carboxy ibuprofen, periplasmatic, no gene assigned.
- S-carboxy ibuprofen [extracellular space] ⇌ S-carboxy ibuprofen [periplasm]. S-carboxy ibuprofen diffusion extracellular to periplasm, no gene assigned.
- Cob(I)alamin [extracellular space] ⇌ Cob(I)alamin [periplasm]. Cob(I)alamin diffusion extracellular to periplasm, no gene assigned.
- ATP [cytosol] + Cob(I)alamin [periplasm] + Water [cytosol] → ADP [cytosol] + Cob(I)alamin [cytosol] + proton [cytosol] + hydrogenphosphate [cytosol]. Cob(1)alamin transport via ABC system, periplasmatic (EC 3.6.3.33), no gene assigned.
- Cob(I)alamin [cytosol] → Cob(I)alamin [periplasm]. Cobalamin secretion, periplasmatic, no gene assigned.
- Cob(II)alamin [extracellular space] ⇌ Cob(II)alamin [periplasm]. Cob(II)alamin diffusion extracellular to periplasm, no gene assigned.
- ATP [cytosol] + Cob(II)alamin [periplasm] + Water [cytosol] → ADP [cytosol] + Cob(II)alamin [cytosol] + proton [cytosol] + hydrogenphosphate [cytosol]. Cob(II)alamin transport via ABC system, periplasmatic, no gene assigned.
- Carbamazepine Glucuronide [extracellular space] ⇌ Carbamazepine Glucuronide [periplasm]. Carbamazepine Glucuronide diffusion extracellular to periplasm, no gene assigned.
- Carbamazepine Glucuronide [periplasm] + proton [periplasm] → Carbamazepine Glucuronide [cytosol] + proton [cytosol]. Glucuronate transport in via proton symport Carbamazepine Glucuronide, periplasmatic, no gene assigned.
- Carbamazepine [cytosol] → Carbamazepine [periplasm]. beta-glucuronidase reaction product export Carbamazepine, periplasmatic, no gene assigned.
- Carbamazepine [extracellular space] ⇌ Carbamazepine [periplasm]. Carbamazepine diffusion extracellular to periplasm, no gene assigned.
- ATP [cytosol] + Cadmium [cytosol] + Water [cytosol] → ADP [cytosol] + Cadmium [periplasm] + proton [cytosol] + hydrogenphosphate [cytosol]. cadmium transport out via ABC system, periplasmatic, no gene assigned.
- Cadmium [extracellular space] ⇌ Cadmium [periplasm]. Cadmium diffusion extracellular to periplasm, no gene assigned.
- CD6168 Glucuronide [extracellular space] ⇌ CD6168 Glucuronide [periplasm]. CD6168 Glucuronide diffusion extracellular to periplasm, no gene assigned.
- CD6168 Glucuronide [periplasm] + proton [periplasm] → CD6168 Glucuronide [cytosol] + proton [cytosol]. Glucuronate transport in via proton symport CD6168 Glucuronide, periplasmatic, no gene assigned.
- CD6168 [cytosol] → CD6168 [periplasm]. beta-glucuronidase reaction product export CD6168, periplasmatic, no gene assigned.
- CD6168 [extracellular space] ⇌ CD6168 [periplasm]. CD6168 diffusion extracellular to periplasm, no gene assigned.
- L-cysteinylglycine [extracellular space] ⇌ L-cysteinylglycine [periplasm]. L-cysteinylglycine diffusion extracellular to periplasm, no gene assigned.
- ATP [cytosol] + L-cysteinylglycine [periplasm] + Water [cytosol] → ADP [cytosol] + L-cysteinylglycine [cytosol] + proton [cytosol] + hydrogenphosphate [cytosol]. L-cysteinylglycine transport via ABC system, periplasmatic, no gene assigned.
- Chloramphenicol 3-Glucuronide [extracellular space] ⇌ Chloramphenicol 3-Glucuronide [periplasm]. Chloramphenicol 3-Glucuronide diffusion extracellular to periplasm, no gene assigned.
- Chloramphenicol 3-Glucuronide [periplasm] + proton [periplasm] → Chloramphenicol 3-Glucuronide [cytosol] + proton [cytosol]. Glucuronate transport in via proton symport Chloramphenicol 3-Glucuronide, periplasmatic, no gene assigned.
- Chloramphenicol [cytosol] → Chloramphenicol [periplasm]. beta-glucuronidase reaction product export Chloramphenicol, periplasmatic, no gene assigned.
- Chloramphenicol [extracellular space] ⇌ Chloramphenicol [periplasm]. Chloramphenicol diffusion extracellular to periplasm, no gene assigned.
- Cholate [extracellular space] ⇌ Cholate [periplasm]. Cholate diffusion extracellular to periplasm, no gene assigned.
- Citrate [extracellular space] ⇌ Citrate [periplasm]. Citrate diffusion extracellular to periplasm, no gene assigned.
- Citrate [periplasm] + proton [periplasm] → Citrate [cytosol] + proton [cytosol]. citrate transport in via proton symport, periplasmatic, no gene assigned.
- Citrate [periplasm] + Succinate [cytosol] ⇌ Citrate [cytosol] + Succinate [periplasm]. Citrate transport via succinate antiport, periplasmatic, no gene assigned.
- 2 proton [periplasm] + Succinate [periplasm] → 2 proton [cytosol] + Succinate [cytosol]. succinate transport via proton symport (2 H), periplasmatic, no gene assigned.
- Succinate [cytosol] ⇌ Succinate [periplasm]. Succinate transport via diffusion, periplasmatic, no gene assigned.
- 3 proton [periplasm] + Succinate [periplasm] → 3 proton [cytosol] + Succinate [cytosol]. Succintate transport via proton symport (3 H), periplasmatic, no gene assigned.
- Succinate [extracellular space] ⇌ Succinate [periplasm]. Succinate diffusion extracellular to periplasm, no gene assigned.
- Carboxycelecoxib Glucuronide [extracellular space] ⇌ Carboxycelecoxib Glucuronide [periplasm]. Carboxycelecoxib Glucuronide diffusion extracellular to periplasm, no gene assigned.
- Carboxycelecoxib Glucuronide [periplasm] + proton [periplasm] → Carboxycelecoxib Glucuronide [cytosol] + proton [cytosol]. Glucuronate transport in via proton symport Carboxycelecoxib Glucuronide, periplasmatic, no gene assigned.
- Carboxycelecoxib [cytosol] → Carboxycelecoxib [periplasm]. beta-glucuronidase reaction product export Carboxycelecoxib, periplasmatic, no gene assigned.
- Carboxycelecoxib [extracellular space] ⇌ Carboxycelecoxib [periplasm]. Carboxycelecoxib diffusion extracellular to periplasm, no gene assigned.
- Celecoxib Glucuronide [extracellular space] ⇌ Celecoxib Glucuronide [periplasm]. Celecoxib Glucuronide diffusion extracellular to periplasm, no gene assigned.
- Celecoxib Glucuronide [periplasm] + proton [periplasm] → Celecoxib Glucuronide [cytosol] + proton [cytosol]. Glucuronate transport in via proton symport Celecoxib Glucuronide, periplasmatic, no gene assigned.
- Celecoxib [cytosol] → Celecoxib [periplasm]. beta-glucuronidase reaction product export Celecoxib, periplasmatic, no gene assigned.
- Celecoxib [extracellular space] ⇌ Celecoxib [periplasm]. Celecoxib diffusion extracellular to periplasm, no gene assigned.
- Clopidogrel Carboxylic Acid [cytosol] → Clopidogrel Carboxylic Acid [periplasm]. beta-glucuronidase reaction product export Clopidogrel Carboxylic Acid, periplasmatic, no gene assigned.
- Clopidogrel Carboxylic Acid [extracellular space] ⇌ Clopidogrel Carboxylic Acid [periplasm]. Clopidogrel Carboxylic Acid diffusion extracellular to periplasm, no gene assigned.
- Clopidogrel Acyl-Beta-D-Glucuronide [extracellular space] ⇌ Clopidogrel Acyl-Beta-D-Glucuronide [periplasm]. Clopidogrel Acyl-Beta-D-Glucuronide diffusion extracellular to periplasm, no gene assigned.
- Clopidogrel Acyl-Beta-D-Glucuronide [periplasm] + proton [periplasm] → Clopidogrel Acyl-Beta-D-Glucuronide [cytosol] + proton [cytosol]. Glucuronate transport in via proton symport Clopidogrel Acyl-Beta-D-Glucuronide, periplasmatic, no gene assigned.
- Chloride [extracellular space] ⇌ Chloride [periplasm]. Chloride diffusion extracellular to periplasm, no gene assigned.
- Chloride [periplasm] ⇌ Chloride [cytosol]. Major Facilitator(MFS) TCDB:2.A.1.14.6, periplasmatic, no gene assigned.
- Carbon dioxide [extracellular space] ⇌ Carbon dioxide [periplasm]. carbon dioxide diffusion extracellular to periplasm, no gene assigned.
- Carbon dioxide [periplasm] ⇌ Carbon dioxide [cytosol]. CO2 Transporter via Diffusion, periplasmatic, no gene assigned.
- Co2+ [extracellular space] ⇌ Co2+ [periplasm]. Co2+ diffusion extracellular to periplasm, no gene assigned.
- Co2+ [cytosol] ⇌ Co2+ [periplasm]. cobalt transport in/out via permease (no H+), periplasmatic, no gene assigned.
- L-Carnitine [extracellular space] ⇌ L-Carnitine [periplasm]. L-Carnitine diffusion extracellular to periplasm, no gene assigned.
- L-Carnitine [periplasm] + gamma-butyrobetaine [cytosol] ⇌ L-Carnitine [cytosol] + gamma-butyrobetaine [periplasm]. Carnitine/butyrobetaine antiporter, periplasmatic, no gene assigned.
- gamma-butyrobetaine [extracellular space] ⇌ gamma-butyrobetaine [periplasm]. gamma-butyrobetaine diffusion extracellular to periplasm, no gene assigned.
- cerivastatin-M1 [cytosol] → cerivastatin-M1 [periplasm]. beta-glucuronidase reaction product export cerivastatin-M1, periplasmatic, no gene assigned.
- cerivastatin-M1 [extracellular space] ⇌ cerivastatin-M1 [periplasm]. cerivastatin-M1 diffusion extracellular to periplasm, no gene assigned.
- cerivastatin-M23 [cytosol] → cerivastatin-M23 [periplasm]. beta-glucuronidase reaction product export cerivastatin-M23, periplasmatic, no gene assigned.
- cerivastatin-M23 [extracellular space] ⇌ cerivastatin-M23 [periplasm]. cerivastatin-M23 diffusion extracellular to periplasm, no gene assigned.
- cytosine [extracellular space] ⇌ cytosine [periplasm]. cytosine diffusion extracellular to periplasm, no gene assigned.
- cytosine [periplasm] + proton [periplasm] → cytosine [cytosol] + proton [cytosol]. cytosine transport in via proton symport, periplasmatic, no gene assigned.